One subsystem of KBase model GCF_000283655.1, a genome-scale metabolic model of Azospirillum lipoferum 4B: 15 reactions and 44 genes.
The model file names no subsystems; reactions are grouped by the subsystem or pathway that their identifiers have in BiGG, VMH, KEGG or MetaCyc, so a group may be only a fragment of its pathway.

1. hydrogenase (ubiquinone-8: 2 protons), EC 1.18.99.1
   2 H+ [cytosol] + H2 [cytosol] + Ubiquinone-8 [cytosol] → 2 H+ [extracellular space] + Ubiquinol-8 [cytosol]
   Genes: (AZOLI_RS21910 and AZOLI_RS21905 and AZOLI_RS21855 and AZOLI_RS21850) or (AZOLI_RS12215 and AZOLI_RS23860 and AZOLI_RS21725 and AZOLI_RS21915 and AZOLI_RS21715 and AZOLI_RS21720 and AZOLI_RS21755)

2. succinate dehyrdogenase
   FADH2 + Ubiquinone-8 → FAD + H+ + Ubiquinol-8  (cytosol)
   Genes: (AZOLI_RS12280 and AZOLI_RS12275) or AZOLI_RS12290 or AZOLI_RS12285

3. quinone reductase, EC 1.6.5.2, 1.6.5.3
   NADH + H+ + 2-Demethylmenaquinone 8 → NAD + 2-Demethylmenaquinol 8  (cytosol)
   Genes: AZOLI_RS11595 and AZOLI_RS18245

4. Glucose dehydrogenase (ubiquinone-8 as acceptor)
   H2O [cytosol] + D-Glucose [cytosol] + Ubiquinone-8 [extracellular space] → H+ [cytosol] + GLCN [cytosol] + Ubiquinol-8 [extracellular space]
   Genes: AZOLI_RS28455

5. NAD(P) transhydrogenase, EC 1.6.1.1
   NADH [cytosol] + NADP [cytosol] + 2 H+ [extracellular space] ⇌ NAD [cytosol] + NADPH [cytosol] + 2 H+ [cytosol]
   Genes: AZOLI_RS26945 and AZOLI_RS15165 and AZOLI_RS15175 and AZOLI_RS26950 and AZOLI_RS15170 and AZOLI_RS26955

6. lactate oxidation, EC 1.1.2.3
   L-Lactate + Ubiquinone-8 → Pyruvate + Ubiquinol-8  (cytosol)
   Genes: AZOLI_RS19930 and AZOLI_RS12685 and AZOLI_RS20370

7. formate dehydrogenase (quinone-8: 2 protons), EC 1.2.2.1
   Formate [cytosol] + 3 H+ [cytosol] + Ubiquinone-8 [cytosol] → CO2 [cytosol] + 2 H+ [extracellular space] + Ubiquinol-8 [cytosol]
   Genes: AZOLI_RS21765

8. Nitrate reductase (Ubiquinol-8), EC 1.7.99.4
   2 H+ [cytosol] + Nitrate [cytosol] + Ubiquinol-8 [cytosol] → H2O [cytosol] + 2 H+ [extracellular space] + Nitrite [cytosol] + Ubiquinone-8 [cytosol]
   Genes: AZOLI_RS28725 or (AZOLI_RS00625 and AZOLI_RS21540) or (AZOLI_RS21550 and AZOLI_RS00615 and AZOLI_RS00620 and AZOLI_RS21545)

9. Nitrate reductase (Menaquinol-8)
   2 H+ [cytosol] + Nitrate [cytosol] + Menaquinol 8 [cytosol] ⇌ H2O [cytosol] + 2 H+ [extracellular space] + Nitrite [cytosol] + Menaquinone 8 [cytosol]
   Genes: AZOLI_RS28735 or AZOLI_RS28725 or (AZOLI_RS00625 and AZOLI_RS21540)

10. NADH dehydrogenase (menaquinone-8 & 0 protons), EC 1.6.5.3
   NADH + H+ + Menaquinone 8 → NAD + Menaquinol 8  (cytosol)
   Genes: AZOLI_RS11595 and AZOLI_RS18245

11. cytochrome oxidase bd (menaquinol-8: 2 protons)
   0.5 O2 [cytosol] + 2 H+ [cytosol] + Menaquinol 8 [cytosol] → H2O [cytosol] + 2 H+ [extracellular space] + Menaquinone 8 [cytosol]
   Genes: AZOLI_RS23825 or AZOLI_RS28615 or AZOLI_RS23860 or AZOLI_RS23830 or AZOLI_RS28625 or AZOLI_RS23865 or AZOLI_RS12290 or AZOLI_RS28630 or AZOLI_RS28620

12. glycerol-3-phosphate dehydrogenase (menaquinone-8), EC 1.1.99.5
   Glycerol-3-phosphate + Menaquinone 8 → Glycerone-phosphate + Menaquinol 8  (cytosol)
   Genes: AZOLI_RS27965

13. L-Lactate dehydrogenase (menaquinone), EC 1.1.2.3
   L-Lactate + Menaquinone 8 → Pyruvate + Menaquinol 8  (cytosol)
   Genes: AZOLI_RS19930 and AZOLI_RS12685 and AZOLI_RS20370

14. Hydrogenase (menaquinone8: 2 protons), EC 1.18.99.1
   2 H+ [cytosol] + H2 [cytosol] + Menaquinone 8 [cytosol] → 2 H+ [extracellular space] + Menaquinol 8 [cytosol]
   Genes: AZOLI_RS21910 and AZOLI_RS21905 and AZOLI_RS21855 and AZOLI_RS21850

15. Hydrogenase (Demethylmenaquinone-8: 2 protons), EC 1.18.99.1
   2 H+ [cytosol] + H2 [cytosol] + 2-Demethylmenaquinone 8 [cytosol] → 2 H+ [extracellular space] + 2-Demethylmenaquinol 8 [cytosol]
   Genes: AZOLI_RS21910 and AZOLI_RS21905 and AZOLI_RS21850 and AZOLI_RS21855

Genes: AZOLI_RS21910, AZOLI_RS21905, AZOLI_RS21855, AZOLI_RS21850, AZOLI_RS12215, AZOLI_RS23860, AZOLI_RS21725, AZOLI_RS21915, AZOLI_RS21715, AZOLI_RS21720, AZOLI_RS21755, AZOLI_RS12280, AZOLI_RS12275, AZOLI_RS12290, AZOLI_RS12285, AZOLI_RS11595, AZOLI_RS18245, AZOLI_RS28455, AZOLI_RS26945, AZOLI_RS15165, AZOLI_RS15175, AZOLI_RS26950, AZOLI_RS15170, AZOLI_RS26955, AZOLI_RS19930, AZOLI_RS12685, AZOLI_RS20370, AZOLI_RS21765, AZOLI_RS27965, AZOLI_RS28735, AZOLI_RS28725, AZOLI_RS00625, AZOLI_RS21540, AZOLI_RS21550, AZOLI_RS00615, AZOLI_RS00620, AZOLI_RS21545, AZOLI_RS23825, AZOLI_RS28615, AZOLI_RS23830, AZOLI_RS28625, AZOLI_RS23865, AZOLI_RS28630, AZOLI_RS28620

Subsystem: Oxidative Phosphorylation